# Cardiolipin Biosynthesis CL(10:0/a-13:0/i-14:0/i-16:0) (SMP0179467)

Organism: Homo sapiens
Category: Metabolic

## Description
Cardiolipin (CL) is an important component of the inner mitochondrial membrane where it constitutes about 20% of the total lipid composition. It is essential for the optimal function of numerous enzymes that are involved in mitochondrial energy metabolism (Wikipedia). Cardiolipin biosynthesis occurs mainly in the mitochondria, but there also exists an alternative synthesis route for CDP-diacylglycerol that takes place in the endoplasmic reticulum. This second route may supplement this pathway. All membrane-localized enzymes are coloured dark green in the image. First, dihydroxyacetone phosphate (or glycerone phosphate) from glycolysis is used by the cytosolic enzyme glycerol-3-phosphate dehydrogenase [NAD(+)] to synthesize sn-glycerol 3-phosphate. Second, the mitochondrial outer membrane enzyme glycerol-3-phosphate acyltransferase esterifies an acyl-group to the sn-1 position of sn-glycerol 3-phosphate to form 1-acyl-sn-glycerol 3-phosphate (lysophosphatidic acid or LPA). Third, the enzyme 1-acyl-sn-glycerol-3-phosphate acyltransferase converts LPA into phosphatidic acid (PA or 1,2-diacyl-sn-glycerol 3-phosphate) by esterifying an acyl-group to the sn-2 position of the glycerol backbone. PA is then transferred to the inner mitochondrial membrane to continue cardiolipin synthesis. Fourth, magnesium-dependent phosphatidate cytidylyltransferase catalyzes the conversion of PA into CDP-diacylglycerol. Fifth, CDP-diacylglycerol--glycerol-3-phosphate 3-phosphatidyltransferase synthesizes phosphatidylglycerophosphate (PGP). Sixth, phosphatidylglycerophosphatase and protein-tyrosine phosphatase dephosphorylates PGP to form phosphatidylglycerol (PG). Last, cardiolipin synthase catalyzes the synthesis of cardiolipin by transferring a phosphatidyl group from a second CDP-diacylglycerol to PG. It requires a divalent metal cation cofactor.

## Reactions among these elements
1. Dihydroxyacetone phosphate + NADH => Glycerol 3-phosphate + NAD; enzyme: Glycerol-3-phosphate dehydrogenase [NAD(+)], cytoplasmic (GPD1)
2. Decanoyl-CoA + Glycerol 3-phosphate => Coenzyme A + LysoPA(10:0/0:0); enzyme: Glycerol-3-phosphate acyltransferase (GPAM), glycerol-3-phosphate acyltransferase
3. LysoPA(10:0/0:0) + Anteisotridecanoyl-CoA => Coenzyme A + PA(10:0/a-13:0); enzyme: 1-Acyl-sn-glycerol-3-phosphate acyltransferase epsilon

## Proteins
Glycerol-3-phosphate dehydrogenase [NAD(+)], cytoplasmic (GPD1, P21695); 1-Acyl-sn-glycerol-3-phosphate acyltransferase epsilon (AGPAT5, Q9NUQ2); Phosphatidate cytidylyltransferase 2 (CDS2, O95674); CDP-diacylglycerol--glycerol-3-phosphate 3-phosphatidyltransferase, mitochondrial (PGS1, Q32NB8); Phosphatidylglycerophosphatase and protein-tyrosine phosphatase 1 (PTPMT1, Q8WUK0); Cardiolipin synthase (CRLS1, Q9UJA2); Glycerol-3-phosphate acyltransferase

## Genes in the diagram
GPAM

## Metabolites
Anteisotridecanoyl-CoA; CDP-DG(i-14:0/i-16:0); Coenzyme A; Cytidine monophosphate; Cytidine triphosphate; Decanoyl-CoA; Dihydroxyacetone phosphate; Glycerol 3-phosphate; Hydrogen Ion; LysoPA(10:0/0:0); NAD; NADH; PA(10:0/a-13:0); PG(16:0/16:0); Phosphate; Pyrophosphate; Water

## References
PMID 16678169, PMID 21173190, PMID 22409430, PMID 18238778, PMID 16460752, PMID 24549054, PMID 7772607, PMID 14702039, PMID 17974005